EC_HMR_wBiomass (SysBioChalmers/EnzymeConstrained_humanModels): Transport (part 18 of 102)
Organism: Homo sapiens
22879 reactions.
The model file names no subsystems; reactions are grouped by the subsystem or pathway that their identifiers have in BiGG, VMH, KEGG or MetaCyc, so a group may be only a fragment of its pathway.

4172. (No2) (HMR_3787No2)
   pmet_HMR_3787 [mitochondria] + 2.82582e-06 prot_Q9BYC2 [peroxisome] → acetoacetyl-CoA [mitochondria] + succinate [mitochondria]

4173. (No1) (HMR_3957No1)
   pmet_HMR_3957 [mitochondria] + 9.25926e-06 prot_P51553 [peroxisome] → AKG [mitochondria] + CO2 [mitochondria] + H+ [mitochondria] + NADH [mitochondria]

4174. (No2) (HMR_3957No2)
   pmet_HMR_3957 [mitochondria] + 9.25926e-06 prot_O43837 [peroxisome] → AKG [mitochondria] + CO2 [mitochondria] + H+ [mitochondria] + NADH [mitochondria]

4175. (No3) (HMR_3957No3)
   pmet_HMR_3957 [mitochondria] + 9.25926e-06 prot_P50213 [peroxisome] → AKG [mitochondria] + CO2 [mitochondria] + H+ [mitochondria] + NADH [mitochondria]

4176. (No1) (HMR_3958No1)
   4.76463e-06 prot_O75874 [peroxisome] + pmet_HMR_3958 [mitochondria] → AKG [mitochondria] + CO2 [mitochondria] + H+ [mitochondria] + NADPH [mitochondria]

4177. (No2) (HMR_3958No2)
   4.76463e-06 prot_P48735 [peroxisome] + pmet_HMR_3958 [mitochondria] → AKG [mitochondria] + CO2 [mitochondria] + H+ [mitochondria] + NADPH [mitochondria]

4178. (No1) (HMR_4111No1)
   4.76463e-06 prot_O75874 [peroxisome] + pmet_HMR_4111 [cytosol] → AKG [cytosol] + CO2 [cytosol]

4179. (No2) (HMR_4111No2)
   4.76463e-06 prot_P48735 [peroxisome] + pmet_HMR_4111 [cytosol] → AKG [cytosol] + CO2 [cytosol]

4180. (No1) (HMR_4112No1)
   4.76463e-06 prot_O75874 [peroxisome] + pmet_HMR_4112 [mitochondria] → AKG [mitochondria] + CO2 [mitochondria]

4181. (No2) (HMR_4112No2)
   4.76463e-06 prot_P48735 [peroxisome] + pmet_HMR_4112 [mitochondria] → AKG [mitochondria] + CO2 [mitochondria]

4182. (No1) (HMR_4139No1)
   5.44662e-07 prot_P40925 [peroxisome] + pmet_HMR_4139 [cytosol] → malate [cytosol] + NAD+ [cytosol]

4183. (No2) (HMR_4139No2)
   5.44662e-07 prot_Q5I0G3 [peroxisome] + pmet_HMR_4139 [cytosol] → malate [cytosol] + NAD+ [cytosol]

4184. (No1) (HMR_4147No1)
   pmet_HMR_4147 [mitochondria] + 3.91788e-06 prot_Q14678 [peroxisome] → GDP [mitochondria] + Pi [mitochondria] + succinyl-CoA [mitochondria]

4185. (No2) (HMR_4147No2)
   3.91788e-06 prot_Q9P2R7 [peroxisome] + pmet_HMR_4147 [mitochondria] → GDP [mitochondria] + Pi [mitochondria] + succinyl-CoA [mitochondria]

4186. (No3) (HMR_4147No3)
   3.91788e-06 prot_P53597 [peroxisome] + pmet_HMR_4147 [mitochondria] → GDP [mitochondria] + Pi [mitochondria] + succinyl-CoA [mitochondria]

4187. (No4) (HMR_4147No4)
   3.7037e-05 prot_Q96I99 [peroxisome] + pmet_HMR_4147 [mitochondria] → GDP [mitochondria] + Pi [mitochondria] + succinyl-CoA [mitochondria]

4188. (No1) (HMR_4152No1)
   1.38198e-06 prot_Q9P2R7 [peroxisome] + pmet_HMR_4152 [mitochondria] → ATP [mitochondria] + CoA [mitochondria] + succinate [mitochondria]

4189. (No2) (HMR_4152No2)
   1.38198e-06 prot_P53597 [peroxisome] + pmet_HMR_4152 [mitochondria] → ATP [mitochondria] + CoA [mitochondria] + succinate [mitochondria]

4190. (No3) (HMR_4152No3)
   4.62963e-05 prot_Q96I99 [peroxisome] + pmet_HMR_4152 [mitochondria] → ATP [mitochondria] + CoA [mitochondria] + succinate [mitochondria]

4191. (No1) (HMR_4209No1)
   0.000297619 prot_Q02218 [peroxisome] + pmet_HMR_4209 [mitochondria] → 3-carboxy-1-hydroxypropyl-ThPP [mitochondria] + CO2 [mitochondria]

4192. (No2) (HMR_4209No2)
   0.000297619 prot_Q96HY7 [peroxisome] + pmet_HMR_4209 [mitochondria] → 3-carboxy-1-hydroxypropyl-ThPP [mitochondria] + CO2 [mitochondria]

4193. (No3) (HMR_4209No3)
   3.97393e-06 prot_Q9ULD0 [peroxisome] + pmet_HMR_4209 [mitochondria] → 3-carboxy-1-hydroxypropyl-ThPP [mitochondria] + CO2 [mitochondria]

4194. (No1) (HMR_4454No1)
   pmet_HMR_4454 [cytosol] + 5.24109e-05 prot_P21399 [peroxisome] → isocitrate [cytosol]

4195. (No2) (HMR_4454No2)
   pmet_HMR_4454 [cytosol] + 5.24109e-05 prot_P48200 [peroxisome] → isocitrate [cytosol]

4196. (No1) (HMR_4456No1)
   pmet_HMR_4456 [mitochondria] + 5.24109e-05 prot_Q99798 [peroxisome] → isocitrate [mitochondria]

4197. (No2) (HMR_4456No2)
   5.24109e-05 prot_P21399 [peroxisome] + pmet_HMR_4456 [mitochondria] → isocitrate [mitochondria]

4198. (No1) (HMR_4458No1)
   8.41751e-05 prot_Q99798 [peroxisome] + pmet_HMR_4458 [mitochondria] → citrate [mitochondria]

4199. (No2) (HMR_4458No2)
   8.41751e-05 prot_P21399 [peroxisome] + pmet_HMR_4458 [mitochondria] → citrate [mitochondria]

4200. (No1) (HMR_4585No1)
   4.76463e-06 prot_O75874 [peroxisome] + pmet_HMR_4585 [cytosol] → isocitrate [cytosol] + NADP+ [cytosol]

4201. (No2) (HMR_4585No2)
   4.76463e-06 prot_P48735 [peroxisome] + pmet_HMR_4585 [cytosol] → isocitrate [cytosol] + NADP+ [cytosol]

4202. (No1) (HMR_4586No1)
   4.76463e-06 prot_O75874 [peroxisome] + pmet_HMR_4586 [mitochondria] → isocitrate [mitochondria] + NADP+ [mitochondria]

4203. (No2) (HMR_4586No2)
   4.76463e-06 prot_P48735 [peroxisome] + pmet_HMR_4586 [mitochondria] → isocitrate [mitochondria] + NADP+ [mitochondria]

4204. (No1) (HMR_4588No1)
   4.76463e-06 prot_O75874 [peroxisome] + pmet_HMR_4588 [mitochondria] → isocitrate [mitochondria] + NAD+ [mitochondria]

4205. (No2) (HMR_4588No2)
   4.76463e-06 prot_P48735 [peroxisome] + pmet_HMR_4588 [mitochondria] → isocitrate [mitochondria] + NAD+ [mitochondria]

4206. (No1) (HMR_4589No1)
   8.41751e-05 prot_Q99798 [peroxisome] + pmet_HMR_4589 [mitochondria] → isocitrate [mitochondria]

4207. (No2) (HMR_4589No2)
   8.41751e-05 prot_P21399 [peroxisome] + pmet_HMR_4589 [mitochondria] → isocitrate [mitochondria]

4208. (No1) (HMR_4652No1)
   pmet_HMR_4652 [mitochondria] + 3.48967e-06 prot_P31040 [peroxisome] → succinate [mitochondria] + ubiquinone [mitochondria]

4209. (No2) (HMR_4652No2)
   pmet_HMR_4652 [mitochondria] + 3.48967e-06 prot_P21912 [peroxisome] → succinate [mitochondria] + ubiquinone [mitochondria]

4210. (No3) (HMR_4652No3)
   pmet_HMR_4652 [mitochondria] + 3.48967e-06 prot_Q99643 [peroxisome] → succinate [mitochondria] + ubiquinone [mitochondria]

4211. (No4) (HMR_4652No4)
   pmet_HMR_4652 [mitochondria] + 3.48967e-06 prot_O14521 [peroxisome] → succinate [mitochondria] + ubiquinone [mitochondria]

4212. (No1) (HMR_5297No1)
   4.83933e-07 prot_P09622 [peroxisome] + pmet_HMR_5297 [mitochondria] → CO2 [mitochondria] + H+ [mitochondria] + NADH [mitochondria] + succinyl-CoA [mitochondria]

4213. (No2) (HMR_5297No2)
   0.000297619 prot_Q02218 [peroxisome] + pmet_HMR_5297 [mitochondria] → CO2 [mitochondria] + H+ [mitochondria] + NADH [mitochondria] + succinyl-CoA [mitochondria]

4214. (No3) (HMR_5297No3)
   4.83933e-07 prot_O00330 [peroxisome] + pmet_HMR_5297 [mitochondria] → CO2 [mitochondria] + H+ [mitochondria] + NADH [mitochondria] + succinyl-CoA [mitochondria]

4215. (No4) (HMR_5297No4)
   9.4162e-06 prot_P36957 [peroxisome] + pmet_HMR_5297 [mitochondria] → CO2 [mitochondria] + H+ [mitochondria] + NADH [mitochondria] + succinyl-CoA [mitochondria]

4216. (No5) (HMR_5297No5)
   0.000297619 prot_Q96HY7 [peroxisome] + pmet_HMR_5297 [mitochondria] → CO2 [mitochondria] + H+ [mitochondria] + NADH [mitochondria] + succinyl-CoA [mitochondria]

4217. (No6) (HMR_5297No6)
   3.97393e-06 prot_Q9ULD0 [peroxisome] + pmet_HMR_5297 [mitochondria] → CO2 [mitochondria] + H+ [mitochondria] + NADH [mitochondria] + succinyl-CoA [mitochondria]

4218. (No1) (HMR_6411No1)
   0.000297619 prot_Q02218 [peroxisome] + pmet_HMR_6411 [mitochondria] → CO2 [mitochondria] + S-succinyldihydrolipoamide [mitochondria]

4219. (No2) (HMR_6411No2)
   0.000297619 prot_Q96HY7 [peroxisome] + pmet_HMR_6411 [mitochondria] → CO2 [mitochondria] + S-succinyldihydrolipoamide [mitochondria]

4220. (No3) (HMR_6411No3)
   3.97393e-06 prot_Q9ULD0 [peroxisome] + pmet_HMR_6411 [mitochondria] → CO2 [mitochondria] + S-succinyldihydrolipoamide [mitochondria]

4221. (No1) (HMR_6413No1)
   0.000297619 prot_Q02218 [peroxisome] + pmet_HMR_6413 [mitochondria] → S-succinyldihydrolipoamide [mitochondria] + thiamin-PP [mitochondria]

4222. (No2) (HMR_6413No2)
   0.000297619 prot_Q96HY7 [peroxisome] + pmet_HMR_6413 [mitochondria] → S-succinyldihydrolipoamide [mitochondria] + thiamin-PP [mitochondria]

4223. (No3) (HMR_6413No3)
   3.97393e-06 prot_Q9ULD0 [peroxisome] + pmet_HMR_6413 [mitochondria] → S-succinyldihydrolipoamide [mitochondria] + thiamin-PP [mitochondria]

4224. (No1) (HMR_8743No1)
   3.48967e-06 prot_P31040 [peroxisome] + pmet_HMR_8743 [mitochondria] → FAD [mitochondria] + succinate [mitochondria]

4225. (No2) (HMR_8743No2)
   3.48967e-06 prot_P21912 [peroxisome] + pmet_HMR_8743 [mitochondria] → FAD [mitochondria] + succinate [mitochondria]

4226. (No3) (HMR_8743No3)
   3.48967e-06 prot_Q99643 [peroxisome] + pmet_HMR_8743 [mitochondria] → FAD [mitochondria] + succinate [mitochondria]

4227. (No4) (HMR_8743No4)
   3.48967e-06 prot_O14521 [peroxisome] + pmet_HMR_8743 [mitochondria] → FAD [mitochondria] + succinate [mitochondria]

4228. (No1) (HMR_8773No1)
   4.65289e-06 prot_P09972 [peroxisome] + pmet_HMR_8773 [cytosol] → DHAP [cytosol] + glycolaldehyde [cytosol]

4229. (No2) (HMR_8773No2)
   4.65289e-06 prot_P05062 [peroxisome] + pmet_HMR_8773 [cytosol] → DHAP [cytosol] + glycolaldehyde [cytosol]

4230. (No3) (HMR_8773No3)
   4.65289e-06 prot_P04075 [peroxisome] + pmet_HMR_8773 [cytosol] → DHAP [cytosol] + glycolaldehyde [cytosol]

4231. (No1) (HMR_8775No1)
   6.13196e-06 prot_P43353 [peroxisome] + pmet_HMR_8775 [cytosol] → glycolate [cytosol] + H+ [cytosol] + NADH [cytosol]

4232. (No2) (HMR_8775No2)
   7.93651e-05 prot_P51648 [peroxisome] + pmet_HMR_8775 [cytosol] → glycolate [cytosol] + H+ [cytosol] + NADH [cytosol]

4233. (No3) (HMR_8775No3)
   6.13196e-06 prot_P30838 [peroxisome] + pmet_HMR_8775 [cytosol] → glycolate [cytosol] + H+ [cytosol] + NADH [cytosol]

4234. (No4) (HMR_8775No4)
   6.13196e-06 prot_P48448 [peroxisome] + pmet_HMR_8775 [cytosol] → glycolate [cytosol] + H+ [cytosol] + NADH [cytosol]

4235. (No5) (HMR_8775No5)
   3.6075e-05 prot_P49189 [peroxisome] + pmet_HMR_8775 [cytosol] → glycolate [cytosol] + H+ [cytosol] + NADH [cytosol]

4236. (No6) (HMR_8775No6)
   1.06428e-06 prot_P49419 [peroxisome] + pmet_HMR_8775 [cytosol] → glycolate [cytosol] + H+ [cytosol] + NADH [cytosol]

4237. (No7) (HMR_8775No7)
   6.13196e-06 prot_P47895 [peroxisome] + pmet_HMR_8775 [cytosol] → glycolate [cytosol] + H+ [cytosol] + NADH [cytosol]

4238. (No1) (HMR_8778No1)
   7.93651e-05 prot_P51648 [peroxisome] + pmet_HMR_8778 [mitochondria] → glycolate [mitochondria] + H+ [mitochondria] + NADH [mitochondria]

4239. (No2) (HMR_8778No2)
   7.93651e-05 prot_P05091 [peroxisome] + pmet_HMR_8778 [mitochondria] → glycolate [mitochondria] + H+ [mitochondria] + NADH [mitochondria]

4240. (No3) (HMR_8778No3)
   7.93651e-05 prot_P30837 [peroxisome] + pmet_HMR_8778 [mitochondria] → glycolate [mitochondria] + H+ [mitochondria] + NADH [mitochondria]

4241. (No4) (HMR_8778No4)
   3.6075e-05 prot_P49189 [peroxisome] + pmet_HMR_8778 [mitochondria] → glycolate [mitochondria] + H+ [mitochondria] + NADH [mitochondria]

4242. (No5) (HMR_8778No5)
   1.06428e-06 prot_P49419 [peroxisome] + pmet_HMR_8778 [mitochondria] → glycolate [mitochondria] + H+ [mitochondria] + NADH [mitochondria]

4243. (No1) (HMR_8780No1)
   4.62963e-06 prot_P07195 [peroxisome] + pmet_HMR_8780 [cytosol] → H+ [cytosol] + NADH [cytosol] + oxalate [cytosol]

4244. (No2) (HMR_8780No2)
   4.62963e-06 prot_Q8IX04 [peroxisome] + pmet_HMR_8780 [cytosol] → H+ [cytosol] + NADH [cytosol] + oxalate [cytosol]

4245. (No3) (HMR_8780No3)
   4.62963e-06 prot_P07864 [peroxisome] + pmet_HMR_8780 [cytosol] → H+ [cytosol] + NADH [cytosol] + oxalate [cytosol]

4246. (No4) (HMR_8780No4)
   4.62963e-06 prot_Q6ZMR3 [peroxisome] + pmet_HMR_8780 [cytosol] → H+ [cytosol] + NADH [cytosol] + oxalate [cytosol]

4247. (No5) (HMR_8780No5)
   1.85185e-07 prot_Q86WU2 [peroxisome] + pmet_HMR_8780 [cytosol] → H+ [cytosol] + NADH [cytosol] + oxalate [cytosol]

4248. (No6) (HMR_8780No6)
   4.62963e-06 prot_Q9BYZ2 [peroxisome] + pmet_HMR_8780 [cytosol] → H+ [cytosol] + NADH [cytosol] + oxalate [cytosol]

4249. (No1) (HMR_3975No1)
   pmet_HMR_3975 [endoplasmic reticulum] + 4.62963e-06 prot_Q9H008 [peroxisome] → 2 Pi [endoplasmic reticulum]

4250. (No2) (HMR_3975No2)
   pmet_HMR_3975 [endoplasmic reticulum] + 4.62963e-06 prot_Q9H2U2 [peroxisome] → 2 Pi [endoplasmic reticulum]

4251. (No3) (HMR_3975No3)
   pmet_HMR_3975 [endoplasmic reticulum] + 4.62963e-06 prot_Q86TP1 [peroxisome] → 2 Pi [endoplasmic reticulum]

4252. (No4) (HMR_3975No4)
   pmet_HMR_3975 [endoplasmic reticulum] + 4.62963e-06 prot_Q15181 [peroxisome] → 2 Pi [endoplasmic reticulum]

4253. (No1) (HMR_3977No1)
   4.62963e-06 prot_Q9H008 [peroxisome] + pmet_HMR_3977 [cytosol] → 2 Pi [cytosol]

4254. (No2) (HMR_3977No2)
   4.62963e-06 prot_Q9H2U2 [peroxisome] + pmet_HMR_3977 [cytosol] → 2 Pi [cytosol]

4255. (No3) (HMR_3977No3)
   4.62963e-06 prot_Q86TP1 [peroxisome] + pmet_HMR_3977 [cytosol] → 2 Pi [cytosol]

4256. (No4) (HMR_3977No4)
   4.62963e-06 prot_Q15181 [peroxisome] + pmet_HMR_3977 [cytosol] → 2 Pi [cytosol]

4257. (No1) (HMR_6911No1)
   pmet_HMR_6911 [mitochondria] + 3.4125e-06 prot_P38117 [peroxisome] → FAD [mitochondria] + ubiquinol [mitochondria]

4258. (No2) (HMR_6911No2)
   pmet_HMR_6911 [mitochondria] + 3.4125e-06 prot_P13804 [peroxisome] → FAD [mitochondria] + ubiquinol [mitochondria]

4259. (No3) (HMR_6911No3)
   3.4125e-06 prot_Q99643 [peroxisome] + pmet_HMR_6911 [mitochondria] → FAD [mitochondria] + ubiquinol [mitochondria]

4260. (No4) (HMR_6911No4)
   pmet_HMR_6911 [mitochondria] + 3.4125e-06 prot_Q16134 [peroxisome] → FAD [mitochondria] + ubiquinol [mitochondria]

4261. (No1) (HMR_6912No1)
   4.62963e-06 prot_Q9H008 [peroxisome] + pmet_HMR_6912 [mitochondria] → 2 Pi [mitochondria]

4262. (No2) (HMR_6912No2)
   4.62963e-06 prot_Q9H2U2 [peroxisome] + pmet_HMR_6912 [mitochondria] → 2 Pi [mitochondria]

4263. (No3) (HMR_6912No3)
   4.62963e-06 prot_Q86TP1 [peroxisome] + pmet_HMR_6912 [mitochondria] → 2 Pi [mitochondria]

4264. (No4) (HMR_6912No4)
   4.62963e-06 prot_Q15181 [peroxisome] + pmet_HMR_6912 [mitochondria] → 2 Pi [mitochondria]

4265. (No1) (HMR_6914No1)
   pmet_HMR_6914 [mitochondria] + 9.25926e-05 prot_Q7KZN9 [peroxisome] → 4 ferricytochrome C [mitochondria] + 4 H+ [cytosol] + 2 H2O [mitochondria]

4266. (No2) (HMR_6914No2)
   pmet_HMR_6914 [mitochondria] + 9.25926e-05 prot_P12074 [peroxisome] → 4 ferricytochrome C [mitochondria] + 4 H+ [cytosol] + 2 H2O [mitochondria]

4267. (No3) (HMR_6914No3)
   pmet_HMR_6914 [mitochondria] + 9.25926e-05 prot_P14406 [peroxisome] → 4 ferricytochrome C [mitochondria] + 4 H+ [cytosol] + 2 H2O [mitochondria]

4268. (No4) (HMR_6914No4)
   pmet_HMR_6914 [mitochondria] + 9.25926e-05 prot_O14548 [peroxisome] → 4 ferricytochrome C [mitochondria] + 4 H+ [cytosol] + 2 H2O [mitochondria]

4269. (No5) (HMR_6914No5)
   pmet_HMR_6914 [mitochondria] + 9.25926e-05 prot_P14854 [peroxisome] → 4 ferricytochrome C [mitochondria] + 4 H+ [cytosol] + 2 H2O [mitochondria]

4270. (No6) (HMR_6914No6)
   pmet_HMR_6914 [mitochondria] + 9.25926e-05 prot_P15954 [peroxisome] → 4 ferricytochrome C [mitochondria] + 4 H+ [cytosol] + 2 H2O [mitochondria]

4271. (No7) (HMR_6914No7)
   pmet_HMR_6914 [mitochondria] + 9.25926e-05 prot_Q96KJ9 [peroxisome] → 4 ferricytochrome C [mitochondria] + 4 H+ [cytosol] + 2 H2O [mitochondria]

4272. (No8) (HMR_6914No8)
   pmet_HMR_6914 [mitochondria] + 9.25926e-05 prot_P13073 [peroxisome] → 4 ferricytochrome C [mitochondria] + 4 H+ [cytosol] + 2 H2O [mitochondria]

4273. (No9) (HMR_6914No9)
   pmet_HMR_6914 [mitochondria] + 9.25926e-05 prot_P24311 [peroxisome] → 4 ferricytochrome C [mitochondria] + 4 H+ [cytosol] + 2 H2O [mitochondria]

4274. (No10) (HMR_6914No10)
   pmet_HMR_6914 [mitochondria] + 9.25926e-05 prot_P10606 [peroxisome] → 4 ferricytochrome C [mitochondria] + 4 H+ [cytosol] + 2 H2O [mitochondria]

4275. (No11) (HMR_6914No11)
   pmet_HMR_6914 [mitochondria] + 9.25926e-05 prot_Q14061 [peroxisome] → 4 ferricytochrome C [mitochondria] + 4 H+ [cytosol] + 2 H2O [mitochondria]

4276. (No12) (HMR_6914No12)
   pmet_HMR_6914 [mitochondria] + 9.25926e-05 prot_Q02221 [peroxisome] → 4 ferricytochrome C [mitochondria] + 4 H+ [cytosol] + 2 H2O [mitochondria]

4277. (No13) (HMR_6914No13)
   pmet_HMR_6914 [mitochondria] + 9.25926e-05 prot_Q6YFQ2 [peroxisome] → 4 ferricytochrome C [mitochondria] + 4 H+ [cytosol] + 2 H2O [mitochondria]

4278. (No14) (HMR_6914No14)
   pmet_HMR_6914 [mitochondria] + 9.25926e-05 prot_P24310 [peroxisome] → 4 ferricytochrome C [mitochondria] + 4 H+ [cytosol] + 2 H2O [mitochondria]

4279. (No15) (HMR_6914No15)
   pmet_HMR_6914 [mitochondria] + 9.25926e-05 prot_P09669 [peroxisome] → 4 ferricytochrome C [mitochondria] + 4 H+ [cytosol] + 2 H2O [mitochondria]

4280. (No16) (HMR_6914No16)
   pmet_HMR_6914 [mitochondria] + 9.25926e-05 prot_Q8TF08 [peroxisome] → 4 ferricytochrome C [mitochondria] + 4 H+ [cytosol] + 2 H2O [mitochondria]

4281. (No17) (HMR_6914No17)
   pmet_HMR_6914 [mitochondria] + 9.25926e-05 prot_P10176 [peroxisome] → 4 ferricytochrome C [mitochondria] + 4 H+ [cytosol] + 2 H2O [mitochondria]

4282. (No18) (HMR_6914No18)
   pmet_HMR_6914 [mitochondria] + 9.25926e-05 prot_P20674 [peroxisome] → 4 ferricytochrome C [mitochondria] + 4 H+ [cytosol] + 2 H2O [mitochondria]

4283. (No19) (HMR_6914No19)
   pmet_HMR_6914 [mitochondria] + 9.25926e-05 prot_Q7Z4L0 [peroxisome] → 4 ferricytochrome C [mitochondria] + 4 H+ [cytosol] + 2 H2O [mitochondria]

4284. (No20) (HMR_6914No20)
   pmet_HMR_6914 [mitochondria] + 9.25926e-05 prot_P00403 [peroxisome] → 4 ferricytochrome C [mitochondria] + 4 H+ [cytosol] + 2 H2O [mitochondria]

4285. (No21) (HMR_6914No21)
   pmet_HMR_6914 [mitochondria] + 9.25926e-05 prot_P00395 [peroxisome] → 4 ferricytochrome C [mitochondria] + 4 H+ [cytosol] + 2 H2O [mitochondria]

4286. (No22) (HMR_6914No22)
   pmet_HMR_6914 [mitochondria] + 9.25926e-05 prot_P00414 [peroxisome] → 4 ferricytochrome C [mitochondria] + 4 H+ [cytosol] + 2 H2O [mitochondria]

4287. (arm) (arm_HMR_6916)
   ADP [mitochondria] + 4 H+ [cytosol] + Pi [mitochondria] → pmet_HMR_6916 [mitochondria]

4288. (No1) (HMR_6916No1)
   pmet_HMR_6916 [mitochondria] + 0.00126263 prot_P13569 [peroxisome] → ATP [mitochondria] + 4 H+ [mitochondria] + H2O [mitochondria]

4289. (No2) (HMR_6916No2)
   pmet_HMR_6916 [mitochondria] + 8.16993e-06 prot_P46063 [peroxisome] → ATP [mitochondria] + 4 H+ [mitochondria] + H2O [mitochondria]

4290. (No3) (HMR_6916No3)
   pmet_HMR_6916 [mitochondria] + 8.16993e-06 prot_Q96FC9 [peroxisome] → ATP [mitochondria] + 4 H+ [mitochondria] + H2O [mitochondria]

4291. (No4) (HMR_6916No4)
   pmet_HMR_6916 [mitochondria] + 1.86428e-06 prot_P98194 [peroxisome] → ATP [mitochondria] + 4 H+ [mitochondria] + H2O [mitochondria]

4292. (No5) (HMR_6916No5)
   pmet_HMR_6916 [mitochondria] + 0.0007548 prot_P50993 [peroxisome] → ATP [mitochondria] + 4 H+ [mitochondria] + H2O [mitochondria]

4293. (No6) (HMR_6916No6)
   pmet_HMR_6916 [mitochondria] + 2.13675e-05 prot_Q9UBP0 [peroxisome] → ATP [mitochondria] + 4 H+ [mitochondria] + H2O [mitochondria]

4294. (No7) (HMR_6916No7)
   pmet_HMR_6916 [mitochondria] + 3.80518e-06 prot_Q93050 [peroxisome] → ATP [mitochondria] + 4 H+ [mitochondria] + H2O [mitochondria]

4295. (No8) (HMR_6916No8)
   pmet_HMR_6916 [mitochondria] + 1.25125e-05 prot_P42285 [peroxisome] → ATP [mitochondria] + 4 H+ [mitochondria] + H2O [mitochondria]

4296. (No9) (HMR_6916No9)
   pmet_HMR_6916 [mitochondria] + 3.80518e-06 prot_Q9UI12 [peroxisome] → ATP [mitochondria] + 4 H+ [mitochondria] + H2O [mitochondria]

4297. (No10) (HMR_6916No10)
   0.00289352 prot_Q9Y5L3 [peroxisome] + pmet_HMR_6916 [mitochondria] → ATP [mitochondria] + 4 H+ [mitochondria] + H2O [mitochondria]

4298. (No11) (HMR_6916No11)
   pmet_HMR_6916 [mitochondria] + 1.63399e-05 prot_O75110 [peroxisome] → ATP [mitochondria] + 4 H+ [mitochondria] + H2O [mitochondria]

4299. (No12) (HMR_6916No12)
   pmet_HMR_6916 [mitochondria] + 1.63399e-05 prot_Q9Y2G3 [peroxisome] → ATP [mitochondria] + 4 H+ [mitochondria] + H2O [mitochondria]

4300. (No13) (HMR_6916No13)
   pmet_HMR_6916 [mitochondria] + 1.86428e-06 prot_P23634 [peroxisome] → ATP [mitochondria] + 4 H+ [mitochondria] + H2O [mitochondria]

4301. (No14) (HMR_6916No14)
   pmet_HMR_6916 [mitochondria] + 1.86428e-06 prot_O75185 [peroxisome] → ATP [mitochondria] + 4 H+ [mitochondria] + H2O [mitochondria]

4302. (No15) (HMR_6916No15)
   pmet_HMR_6916 [mitochondria] + 1.25125e-05 prot_Q9UHI6 [peroxisome] → ATP [mitochondria] + 4 H+ [mitochondria] + H2O [mitochondria]

4303. (No16) (HMR_6916No16)
   pmet_HMR_6916 [mitochondria] + 1.25125e-05 prot_O15523 [peroxisome] → ATP [mitochondria] + 4 H+ [mitochondria] + H2O [mitochondria]

4304. (No17) (HMR_6916No17)
   pmet_HMR_6916 [mitochondria] + 1.25125e-05 prot_Q14562 [peroxisome] → ATP [mitochondria] + 4 H+ [mitochondria] + H2O [mitochondria]

4305. (No18) (HMR_6916No18)
   pmet_HMR_6916 [mitochondria] + 1.86428e-06 prot_Q16720 [peroxisome] → ATP [mitochondria] + 4 H+ [mitochondria] + H2O [mitochondria]

4306. (No19) (HMR_6916No19)
   pmet_HMR_6916 [mitochondria] + 1.63399e-05 prot_P98196 [peroxisome] → ATP [mitochondria] + 4 H+ [mitochondria] + H2O [mitochondria]

4307. (No20) (HMR_6916No20)
   pmet_HMR_6916 [mitochondria] + 3.80518e-06 prot_P54709 [peroxisome] → ATP [mitochondria] + 4 H+ [mitochondria] + H2O [mitochondria]

4308. (No21) (HMR_6916No21)
   pmet_HMR_6916 [mitochondria] + 1.86428e-06 prot_P20020 [peroxisome] → ATP [mitochondria] + 4 H+ [mitochondria] + H2O [mitochondria]

4309. (No22) (HMR_6916No22)
   pmet_HMR_6916 [mitochondria] + 3.80518e-06 prot_Q15904 [peroxisome] → ATP [mitochondria] + 4 H+ [mitochondria] + H2O [mitochondria]

4310. (No23) (HMR_6916No23)
   pmet_HMR_6916 [mitochondria] + 8.16993e-06 prot_P33993 [peroxisome] → ATP [mitochondria] + 4 H+ [mitochondria] + H2O [mitochondria]

4311. (No24) (HMR_6916No24)
   pmet_HMR_6916 [mitochondria] + 1.25125e-05 prot_Q9BXT6 [peroxisome] → ATP [mitochondria] + 4 H+ [mitochondria] + H2O [mitochondria]

4312. (No25) (HMR_6916No25)
   pmet_HMR_6916 [mitochondria] + 0.000326797 prot_P46459 [peroxisome] → ATP [mitochondria] + 4 H+ [mitochondria] + H2O [mitochondria]

4313. (No26) (HMR_6916No26)
   pmet_HMR_6916 [mitochondria] + 1.86428e-06 prot_Q93084 [peroxisome] → ATP [mitochondria] + 4 H+ [mitochondria] + H2O [mitochondria]

4314. (No27) (HMR_6916No27)
   pmet_HMR_6916 [mitochondria] + 0.000294207 prot_P54707 [peroxisome] → ATP [mitochondria] + 4 H+ [mitochondria] + H2O [mitochondria]

4315. (No28) (HMR_6916No28)
   pmet_HMR_6916 [mitochondria] + 8.16993e-06 prot_Q14566 [peroxisome] → ATP [mitochondria] + 4 H+ [mitochondria] + H2O [mitochondria]

4316. (No29) (HMR_6916No29)
   pmet_HMR_6916 [mitochondria] + 1.25125e-05 prot_Q92499 [peroxisome] → ATP [mitochondria] + 4 H+ [mitochondria] + H2O [mitochondria]

4317. (No30) (HMR_6916No30)
   pmet_HMR_6916 [mitochondria] + 1.25125e-05 prot_Q9NXZ2 [peroxisome] → ATP [mitochondria] + 4 H+ [mitochondria] + H2O [mitochondria]

4318. (No31) (HMR_6916No31)
   pmet_HMR_6916 [mitochondria] + 1.63399e-05 prot_O43520 [peroxisome] → ATP [mitochondria] + 4 H+ [mitochondria] + H2O [mitochondria]

4319. (No32) (HMR_6916No32)
   pmet_HMR_6916 [mitochondria] + 8.16993e-06 prot_P46100 [peroxisome] → ATP [mitochondria] + 4 H+ [mitochondria] + H2O [mitochondria]

4320. (No33) (HMR_6916No33)
   pmet_HMR_6916 [mitochondria] + 1.25125e-05 prot_Q9NVP1 [peroxisome] → ATP [mitochondria] + 4 H+ [mitochondria] + H2O [mitochondria]

4321. (No34) (HMR_6916No34)
   pmet_HMR_6916 [mitochondria] + 1.25125e-05 prot_Q9GZR7 [peroxisome] → ATP [mitochondria] + 4 H+ [mitochondria] + H2O [mitochondria]

4322. (No35) (HMR_6916No35)
   pmet_HMR_6916 [mitochondria] + 3.80518e-06 prot_P30049 [peroxisome] → ATP [mitochondria] + 4 H+ [mitochondria] + H2O [mitochondria]

4323. (No36) (HMR_6916No36)
   pmet_HMR_6916 [mitochondria] + 1.25125e-05 prot_Q92841 [peroxisome] → ATP [mitochondria] + 4 H+ [mitochondria] + H2O [mitochondria]

4324. (No37) (HMR_6916No37)
   pmet_HMR_6916 [mitochondria] + 8.16993e-06 prot_P33992 [peroxisome] → ATP [mitochondria] + 4 H+ [mitochondria] + H2O [mitochondria]

4325. (No38) (HMR_6916No38)
   pmet_HMR_6916 [mitochondria] + 3.80518e-06 prot_Q9Y5K8 [peroxisome] → ATP [mitochondria] + 4 H+ [mitochondria] + H2O [mitochondria]

4326. (No39) (HMR_6916No39)
   pmet_HMR_6916 [mitochondria] + 8.16993e-06 prot_Q9HCK8 [peroxisome] → ATP [mitochondria] + 4 H+ [mitochondria] + H2O [mitochondria]

4327. (No40) (HMR_6916No40)
   pmet_HMR_6916 [mitochondria] + 3.80518e-06 prot_O15066 [peroxisome] → ATP [mitochondria] + 4 H+ [mitochondria] + H2O [mitochondria]

4328. (No41) (HMR_6916No41)
   pmet_HMR_6916 [mitochondria] + 1.25125e-05 prot_Q9H5Z1 [peroxisome] → ATP [mitochondria] + 4 H+ [mitochondria] + H2O [mitochondria]

4329. (No42) (HMR_6916No42)
   pmet_HMR_6916 [mitochondria] + 3.80518e-06 prot_Q9UN42 [peroxisome] → ATP [mitochondria] + 4 H+ [mitochondria] + H2O [mitochondria]

4330. (No43) (HMR_6916No43)
   pmet_HMR_6916 [mitochondria] + 1.63399e-05 prot_Q8NB49 [peroxisome] → ATP [mitochondria] + 4 H+ [mitochondria] + H2O [mitochondria]

4331. (No44) (HMR_6916No44)
   pmet_HMR_6916 [mitochondria] + 2.13675e-05 prot_Q9BW62 [peroxisome] → ATP [mitochondria] + 4 H+ [mitochondria] + H2O [mitochondria]

4332. (No45) (HMR_6916No45)
   pmet_HMR_6916 [mitochondria] + 1.63399e-05 prot_Q8TF62 [peroxisome] → ATP [mitochondria] + 4 H+ [mitochondria] + H2O [mitochondria]

4333. (No46) (HMR_6916No46)
   pmet_HMR_6916 [mitochondria] + 8.16993e-06 prot_P33991 [peroxisome] → ATP [mitochondria] + 4 H+ [mitochondria] + H2O [mitochondria]

4334. (No47) (HMR_6916No47)
   pmet_HMR_6916 [mitochondria] + 8.16993e-06 prot_P18074 [peroxisome] → ATP [mitochondria] + 4 H+ [mitochondria] + H2O [mitochondria]

4335. (No48) (HMR_6916No48)
   pmet_HMR_6916 [mitochondria] + 0.0007548 prot_P13637 [peroxisome] → ATP [mitochondria] + 4 H+ [mitochondria] + H2O [mitochondria]

4336. (No49) (HMR_6916No49)
   pmet_HMR_6916 [mitochondria] + 1.25125e-05 prot_Q9Y6V7 [peroxisome] → ATP [mitochondria] + 4 H+ [mitochondria] + H2O [mitochondria]

4337. (No50) (HMR_6916No50)
   pmet_HMR_6916 [mitochondria] + 0.000294207 prot_P20648 [peroxisome] → ATP [mitochondria] + 4 H+ [mitochondria] + H2O [mitochondria]

4338. (No1) (HMR_6918No1)
   pmet_HMR_6918 [mitochondria] + 1.98413e-06 prot_P31930 [peroxisome] → 2 ferrocytochrome C [mitochondria] + 4 H+ [cytosol] + ubiquinone [mitochondria]

4339. (No2) (HMR_6918No2)
   pmet_HMR_6918 [mitochondria] + 1.98413e-06 prot_O14957 [peroxisome] → 2 ferrocytochrome C [mitochondria] + 4 H+ [cytosol] + ubiquinone [mitochondria]

4340. (No3) (HMR_6918No3)
   pmet_HMR_6918 [mitochondria] + 1.98413e-06 prot_P22695 [peroxisome] → 2 ferrocytochrome C [mitochondria] + 4 H+ [cytosol] + ubiquinone [mitochondria]

4341. (No4) (HMR_6918No4)
   pmet_HMR_6918 [mitochondria] + 1.98413e-06 prot_P14927 [peroxisome] → 2 ferrocytochrome C [mitochondria] + 4 H+ [cytosol] + ubiquinone [mitochondria]

4342. (No5) (HMR_6918No5)
   pmet_HMR_6918 [mitochondria] + 1.98413e-06 prot_O14949 [peroxisome] → 2 ferrocytochrome C [mitochondria] + 4 H+ [cytosol] + ubiquinone [mitochondria]

4343. (No6) (HMR_6918No6)
   pmet_HMR_6918 [mitochondria] + 1.98413e-06 prot_P47985 [peroxisome] → 2 ferrocytochrome C [mitochondria] + 4 H+ [cytosol] + ubiquinone [mitochondria]

4344. (No7) (HMR_6918No7)
   pmet_HMR_6918 [mitochondria] + 1.98413e-06 prot_P07919 [peroxisome] → 2 ferrocytochrome C [mitochondria] + 4 H+ [cytosol] + ubiquinone [mitochondria]

4345. (No8) (HMR_6918No8)
   pmet_HMR_6918 [mitochondria] + 1.98413e-06 prot_P08574 [peroxisome] → 2 ferrocytochrome C [mitochondria] + 4 H+ [cytosol] + ubiquinone [mitochondria]

4346. (No9) (HMR_6918No9)
   pmet_HMR_6918 [mitochondria] + 1.98413e-06 prot_Q9UDW1 [peroxisome] → 2 ferrocytochrome C [mitochondria] + 4 H+ [cytosol] + ubiquinone [mitochondria]

4347. (No10) (HMR_6918No10)
   pmet_HMR_6918 [mitochondria] + 1.98413e-06 prot_P00156 [peroxisome] → 2 ferrocytochrome C [mitochondria] + 4 H+ [cytosol] + ubiquinone [mitochondria]

4348. (No1) (HMR_6921No1)
   pmet_HMR_6921 [mitochondria] + 2.37417e-07 prot_O14561 [peroxisome] → 4 H+ [cytosol] + NAD+ [mitochondria] + ubiquinol [mitochondria]

4349. (No2) (HMR_6921No2)
   pmet_HMR_6921 [mitochondria] + 2.37417e-07 prot_P28331 [peroxisome] → 4 H+ [cytosol] + NAD+ [mitochondria] + ubiquinol [mitochondria]

4350. (No3) (HMR_6921No3)
   pmet_HMR_6921 [mitochondria] + 2.37417e-07 prot_O95168 [peroxisome] → 4 H+ [cytosol] + NAD+ [mitochondria] + ubiquinol [mitochondria]

4351. (No4) (HMR_6921No4)
   pmet_HMR_6921 [mitochondria] + 2.37417e-07 prot_O95178 [peroxisome] → 4 H+ [cytosol] + NAD+ [mitochondria] + ubiquinol [mitochondria]

4352. (No5) (HMR_6921No5)
   pmet_HMR_6921 [mitochondria] + 2.37417e-07 prot_P17568 [peroxisome] → 4 H+ [cytosol] + NAD+ [mitochondria] + ubiquinol [mitochondria]

4353. (No6) (HMR_6921No6)
   0.000292398 prot_Q5JPH6 [peroxisome] + pmet_HMR_6921 [mitochondria] → 4 H+ [cytosol] + NAD+ [mitochondria] + ubiquinol [mitochondria]

4354. (No7) (HMR_6921No7)
   pmet_HMR_6921 [mitochondria] + 2.37417e-07 prot_O43677 [peroxisome] → 4 H+ [cytosol] + NAD+ [mitochondria] + ubiquinol [mitochondria]

4355. (No8) (HMR_6921No8)
   pmet_HMR_6921 [mitochondria] + 2.37417e-07 prot_O00217 [peroxisome] → 4 H+ [cytosol] + NAD+ [mitochondria] + ubiquinol [mitochondria]

4356. (No9) (HMR_6921No9)
   pmet_HMR_6921 [mitochondria] + 2.37417e-07 prot_Q13123 [peroxisome] → 4 H+ [cytosol] + NAD+ [mitochondria] + ubiquinol [mitochondria]

4357. (No10) (HMR_6921No10)
   pmet_HMR_6921 [mitochondria] + 2.37417e-07 prot_O75251 [peroxisome] → 4 H+ [cytosol] + NAD+ [mitochondria] + ubiquinol [mitochondria]

4358. (No11) (HMR_6921No11)
   pmet_HMR_6921 [mitochondria] + 2.37417e-07 prot_O43676 [peroxisome] → 4 H+ [cytosol] + NAD+ [mitochondria] + ubiquinol [mitochondria]

4359. (No12) (HMR_6921No12)
   pmet_HMR_6921 [mitochondria] + 2.37417e-07 prot_P51970 [peroxisome] → 4 H+ [cytosol] + NAD+ [mitochondria] + ubiquinol [mitochondria]

4360. (No13) (HMR_6921No13)
   pmet_HMR_6921 [mitochondria] + 2.37417e-07 prot_O15239 [peroxisome] → 4 H+ [cytosol] + NAD+ [mitochondria] + ubiquinol [mitochondria]

4361. (No14) (HMR_6921No14)
   pmet_HMR_6921 [mitochondria] + 2.37417e-07 prot_Q16718 [peroxisome] → 4 H+ [cytosol] + NAD+ [mitochondria] + ubiquinol [mitochondria]

4362. (No15) (HMR_6921No15)
   pmet_HMR_6921 [mitochondria] + 2.37417e-07 prot_O95299 [peroxisome] → 4 H+ [cytosol] + NAD+ [mitochondria] + ubiquinol [mitochondria]

4363. (No16) (HMR_6921No16)
   pmet_HMR_6921 [mitochondria] + 2.37417e-07 prot_O43678 [peroxisome] → 4 H+ [cytosol] + NAD+ [mitochondria] + ubiquinol [mitochondria]

4364. (No17) (HMR_6921No17)
   pmet_HMR_6921 [mitochondria] + 2.37417e-07 prot_O43674 [peroxisome] → 4 H+ [cytosol] + NAD+ [mitochondria] + ubiquinol [mitochondria]

4365. (No18) (HMR_6921No18)
   pmet_HMR_6921 [mitochondria] + 2.37417e-07 prot_Q16795 [peroxisome] → 4 H+ [cytosol] + NAD+ [mitochondria] + ubiquinol [mitochondria]

4366. (No19) (HMR_6921No19)
   pmet_HMR_6921 [mitochondria] + 2.37417e-07 prot_O96000 [peroxisome] → 4 H+ [cytosol] + NAD+ [mitochondria] + ubiquinol [mitochondria]

4367. (No20) (HMR_6921No20)
   pmet_HMR_6921 [mitochondria] + 2.37417e-07 prot_O75380 [peroxisome] → 4 H+ [cytosol] + NAD+ [mitochondria] + ubiquinol [mitochondria]

4368. (No21) (HMR_6921No21)
   pmet_HMR_6921 [mitochondria] + 2.37417e-07 prot_Q9NX14 [peroxisome] → 4 H+ [cytosol] + NAD+ [mitochondria] + ubiquinol [mitochondria]

4369. (No22) (HMR_6921No22)
   pmet_HMR_6921 [mitochondria] + 2.37417e-07 prot_Q9Y6M9 [peroxisome] → 4 H+ [cytosol] + NAD+ [mitochondria] + ubiquinol [mitochondria]

4370. (No23) (HMR_6921No23)
   pmet_HMR_6921 [mitochondria] + 2.37417e-07 prot_O95298 [peroxisome] → 4 H+ [cytosol] + NAD+ [mitochondria] + ubiquinol [mitochondria]

4371. (No24) (HMR_6921No24)
   pmet_HMR_6921 [mitochondria] + 2.37417e-07 prot_O75306 [peroxisome] → 4 H+ [cytosol] + NAD+ [mitochondria] + ubiquinol [mitochondria]

4372. (No25) (HMR_6921No25)
   pmet_HMR_6921 [mitochondria] + 2.37417e-07 prot_P56181 [peroxisome] → 4 H+ [cytosol] + NAD+ [mitochondria] + ubiquinol [mitochondria]

4373. (No26) (HMR_6921No26)
   pmet_HMR_6921 [mitochondria] + 2.37417e-07 prot_O43181 [peroxisome] → 4 H+ [cytosol] + NAD+ [mitochondria] + ubiquinol [mitochondria]

4374. (No27) (HMR_6921No27)
   pmet_HMR_6921 [mitochondria] + 2.37417e-07 prot_O95139 [peroxisome] → 4 H+ [cytosol] + NAD+ [mitochondria] + ubiquinol [mitochondria]

4375. (No28) (HMR_6921No28)
   pmet_HMR_6921 [mitochondria] + 2.37417e-07 prot_O95169 [peroxisome] → 4 H+ [cytosol] + NAD+ [mitochondria] + ubiquinol [mitochondria]

4376. (No29) (HMR_6921No29)
   pmet_HMR_6921 [mitochondria] + 2.37417e-07 prot_P49821 [peroxisome] → 4 H+ [cytosol] + NAD+ [mitochondria] + ubiquinol [mitochondria]

4377. (No30) (HMR_6921No30)
   pmet_HMR_6921 [mitochondria] + 2.37417e-07 prot_O43920 [peroxisome] → 4 H+ [cytosol] + NAD+ [mitochondria] + ubiquinol [mitochondria]

4378. (No31) (HMR_6921No31)
   pmet_HMR_6921 [mitochondria] + 2.37417e-07 prot_O95167 [peroxisome] → 4 H+ [cytosol] + NAD+ [mitochondria] + ubiquinol [mitochondria]

4379. (No32) (HMR_6921No32)
   pmet_HMR_6921 [mitochondria] + 2.37417e-07 prot_Q86Y39 [peroxisome] → 4 H+ [cytosol] + NAD+ [mitochondria] + ubiquinol [mitochondria]

4380. (No33) (HMR_6921No33)
   pmet_HMR_6921 [mitochondria] + 2.37417e-07 prot_P19404 [peroxisome] → 4 H+ [cytosol] + NAD+ [mitochondria] + ubiquinol [mitochondria]

4381. (No34) (HMR_6921No34)
   pmet_HMR_6921 [mitochondria] + 2.37417e-07 prot_O75438 [peroxisome] → 4 H+ [cytosol] + NAD+ [mitochondria] + ubiquinol [mitochondria]

4382. (No35) (HMR_6921No35)
   pmet_HMR_6921 [mitochondria] + 2.37417e-07 prot_Q9UI09 [peroxisome] → 4 H+ [cytosol] + NAD+ [mitochondria] + ubiquinol [mitochondria]

4383. (No36) (HMR_6921No36)
   pmet_HMR_6921 [mitochondria] + 2.37417e-07 prot_P56556 [peroxisome] → 4 H+ [cytosol] + NAD+ [mitochondria] + ubiquinol [mitochondria]

4384. (No37) (HMR_6921No37)
   pmet_HMR_6921 [mitochondria] + 2.37417e-07 prot_Q9NRX3 [peroxisome] → 4 H+ [cytosol] + NAD+ [mitochondria] + ubiquinol [mitochondria]

4385. (No38) (HMR_6921No38)
   pmet_HMR_6921 [mitochondria] + 2.37417e-07 prot_Q9P0J0 [peroxisome] → 4 H+ [cytosol] + NAD+ [mitochondria] + ubiquinol [mitochondria]

4386. (No39) (HMR_6921No39)
   pmet_HMR_6921 [mitochondria] + 2.37417e-07 prot_O00483 [peroxisome] → 4 H+ [cytosol] + NAD+ [mitochondria] + ubiquinol [mitochondria]

4387. (No40) (HMR_6921No40)
   pmet_HMR_6921 [mitochondria] + 0.000102881 prot_P03923 [peroxisome] → 4 H+ [cytosol] + NAD+ [mitochondria] + ubiquinol [mitochondria]

4388. (No41) (HMR_6921No41)
   pmet_HMR_6921 [mitochondria] + 0.000102881 prot_P03891 [peroxisome] → 4 H+ [cytosol] + NAD+ [mitochondria] + ubiquinol [mitochondria]

4389. (No42) (HMR_6921No42)
   pmet_HMR_6921 [mitochondria] + 0.000102881 prot_P03915 [peroxisome] → 4 H+ [cytosol] + NAD+ [mitochondria] + ubiquinol [mitochondria]

4390. (No43) (HMR_6921No43)
   pmet_HMR_6921 [mitochondria] + 0.000102881 prot_P03897 [peroxisome] → 4 H+ [cytosol] + NAD+ [mitochondria] + ubiquinol [mitochondria]

4391. (No44) (HMR_6921No44)
   pmet_HMR_6921 [mitochondria] + 0.000102881 prot_P03905 [peroxisome] → 4 H+ [cytosol] + NAD+ [mitochondria] + ubiquinol [mitochondria]

4392. (No45) (HMR_6921No45)
   pmet_HMR_6921 [mitochondria] + 0.000102881 prot_P03886 [peroxisome] → 4 H+ [cytosol] + NAD+ [mitochondria] + ubiquinol [mitochondria]

4393. (No46) (HMR_6921No46)
   pmet_HMR_6921 [mitochondria] + 0.000102881 prot_P03901 [peroxisome] → 4 H+ [cytosol] + NAD+ [mitochondria] + ubiquinol [mitochondria]

4394. (No47) (HMR_6921No47)
   pmet_HMR_6921 [mitochondria] + 2.37417e-07 prot_O75489 [peroxisome] → 4 H+ [cytosol] + NAD+ [mitochondria] + ubiquinol [mitochondria]

4395. (No1) (HMR_3960No1)
   pmet_HMR_3960 [cytosol] + 1.38889e-08 prot_P08294 [peroxisome] → H2O2 [cytosol] + O2 [cytosol]

4396. (No2) (HMR_3960No2)
   pmet_HMR_3960 [cytosol] + 1.38889e-08 prot_P04179 [peroxisome] → H2O2 [cytosol] + O2 [cytosol]

4397. (No3) (HMR_3960No3)
   pmet_HMR_3960 [cytosol] + 1.38889e-08 prot_P00441 [peroxisome] → H2O2 [cytosol] + O2 [cytosol]

4398. (No1) (HMR_3980No1)
   2 H2O2 [cytosol] + 6.61376e-05 prot_Q6IB77 [peroxisome] → 2 H2O [cytosol] + O2 [cytosol]

4399. (No1) (HMR_3982No1)
   2 H2O2 [mitochondria] + 6.61376e-05 prot_Q6IB77 [peroxisome] → 2 H2O [mitochondria] + O2 [mitochondria]

4400. (No1) (HMR_8409No1)
   2 H+ [extracellular] + 2 O2- [extracellular] + 1.38889e-08 prot_P08294 [peroxisome] → H2O2 [extracellular] + O2 [extracellular]

4401. (No1) (HMR_8410No1)
   2 H+ [mitochondria] + 2 O2- [mitochondria] + 1.38889e-08 prot_P04179 [peroxisome] → H2O2 [mitochondria] + O2 [mitochondria]

4402. (No1) (HMR_8413No1)
   2 H+ [nucleus] + 2 O2- [nucleus] + 1.38889e-08 prot_P00441 [peroxisome] → H2O2 [nucleus] + O2 [nucleus]

4403. (No1) (HMR_0156No1)
   pmet_HMR_0156 [cytosol] + 4.59137e-06 prot_Q53FZ2 [peroxisome] → ATP [cytosol] + butyrate [cytosol] + CoA [cytosol]

4404. (No2) (HMR_0156No2)
   pmet_HMR_0156 [cytosol] + 4.59137e-06 prot_Q68CK6 [peroxisome] → ATP [cytosol] + butyrate [cytosol] + CoA [cytosol]

4405. (No3) (HMR_0156No3)
   pmet_HMR_0156 [cytosol] + 4.59137e-06 prot_Q08AH1 [peroxisome] → ATP [cytosol] + butyrate [cytosol] + CoA [cytosol]

4406. (No4) (HMR_0156No4)
   pmet_HMR_0156 [cytosol] + 4.59137e-06 prot_Q6NUN0 [peroxisome] → ATP [cytosol] + butyrate [cytosol] + CoA [cytosol]

4407. (No5) (HMR_0156No5)
   pmet_HMR_0156 [cytosol] + 4.59137e-06 prot_Q08AH3 [peroxisome] → ATP [cytosol] + butyrate [cytosol] + CoA [cytosol]

4408. (No6) (HMR_0156No6)
   pmet_HMR_0156 [cytosol] + 4.59137e-06 prot_P0C7M7 [peroxisome] → ATP [cytosol] + butyrate [cytosol] + CoA [cytosol]

4409. (No1) (HMR_0165No1)
   4.59137e-06 prot_Q53FZ2 [peroxisome] + pmet_HMR_0165 [cytosol] → ATP [cytosol] + CoA [cytosol] + valeric acid [cytosol]

4410. (No2) (HMR_0165No2)
   4.59137e-06 prot_Q68CK6 [peroxisome] + pmet_HMR_0165 [cytosol] → ATP [cytosol] + CoA [cytosol] + valeric acid [cytosol]

4411. (No3) (HMR_0165No3)
   4.59137e-06 prot_Q08AH1 [peroxisome] + pmet_HMR_0165 [cytosol] → ATP [cytosol] + CoA [cytosol] + valeric acid [cytosol]

4412. (No4) (HMR_0165No4)
   4.59137e-06 prot_Q6NUN0 [peroxisome] + pmet_HMR_0165 [cytosol] → ATP [cytosol] + CoA [cytosol] + valeric acid [cytosol]